Klebsiella_pneumoniae_subsp._pneumoniae_HS11286_Metacyc (JunGeng/Microbiota-D3): poly(ribitol phosphate) wall teichoic acid biosynthesis I (B. subtilis)
Organism: Klebsiella pneumoniae subsp. pneumoniae HS11286
3 reactions and 3 genes.

reaction | equation | compartment | EC | gene rule | PMID
undecaprenyl-phosphate N-acetylglucosaminyl 1-phosphate transferase;UDP-N-acetylglucosaminemdashundecaprenyl-phosphate N-acetylglucosaminephosphotransferase | di-trans,octa-cis-undecaprenyl phosphate + UDP-N-acetyl-alpha-D-glucosamine → N-acetyl-alpha-D-glucosaminyldiphospho-ditrans,octacis-undecaprenol + UMP | system | 2.7.8.33 | KPHS_01310 | -
teichoic acid transporter | ATP + H2O → ADP + H+ + phosphate | system | - | KPHS_35490 | -
UDP-N-acetylglucosamine 2-epimerase;UDP-N-acetyl glucosamine 2-epimerase | UDP-N-acetyl-alpha-D-glucosamine ⇌ UDP-N-acetyl-alpha-D-mannosamine | system | 5.1.3.14 | KPHS_01330 | -